SRR9205619.asm1 (Gibbons-Lab/2021_microbiome_course_data): Vitamins and Cofactor Biosynthesis
Organism: an organism or community that the file does not name
4 reactions and 3 genes.
The model file names no subsystems; reactions are grouped by the subsystem or pathway that their identifiers have in BiGG, VMH, KEGG or MetaCyc, so a group may be only a fragment of its pathway.

1. Adenosylcobinamide-phosphate synthase, EC 6.3.1.10
   Adenosyl-cobyric acid + 1-Aminopropan-2-ol + ATP => Adenosyl cobinamide + ADP + H+ + Phosphate  (cytosol)
   Genes: k141_1497_2

2. Adenosylcobinamide-phosphate synthase, EC 6.3.1.10
   Adenosyl-cobyric acid + D-1-Aminopropan-2-ol O-phosphate + ATP => Adenosyl cobinamide phosphate + ADP + H+ + Phosphate  (cytosol)
   Genes: k141_1497_2

3. Phosphopantothenate-cysteine ligase, EC 6.3.2.5
   D-4'-Phosphopantothenate + CTP + L-Cysteine => N-((R)-4-Phosphopantothenoyl)-L-cysteine + CDP + H+ + Phosphate  (cytosol)
   Genes: k141_2736_52

4. Protoporphyrinogen oxidase (anaerobic, menaquinone)
   3 Menaquinone 8 + Protoporphyrinogen IX => 3 Menaquinol 8 + Protoporphyrin  (cytosol)
   Genes: k141_2020_2